Pyrimidine metabolism in Lactiplantibacillus plantarum
Subsystem of Lactobacillus plantarum strain Nizo2855 (Tjmoutinho/Lactobacillus), a genome-scale metabolic model of Lactiplantibacillus plantarum. It holds 42 reactions and 39 genes.
The model file names no subsystems; reactions are grouped by the subsystem or pathway that their identifiers have in BiGG, VMH, KEGG or MetaCyc, so a group may be only a fragment of its pathway.

- ATP + CMP + H+ <=> ADP + CDP in the cytosol. ATP:CMP phosphotransferase (EC 2.7.4.14, 2.7.4.25), encoded by 1590_._219_._peg_._386.
- CDP + trdrd => H2O + dCDP + trdox in the cytosol. 2'-Deoxycytidine diphosphate:oxidized-thioredoxin 2'-oxidoreductase (EC 1.17.4.1), encoded by 1590_._219_._peg_._2261 and 1590_._219_._peg_._939 and 1590_._219_._peg_._940.
- ATP + dCDP <=> ADP + dCTP in the cytosol. ATP:dCDP phosphotransferase (EC 2.7.4.6), encoded by 1590_._219_._peg_._1880.
- ATP + H+ + dCMP <=> ADP + dCDP in the cytosol. ATP:dCMP phosphotransferase (EC 2.7.4.14, 2.7.4.25), encoded by 1590_._219_._peg_._386.
- NADPH + H+ + trdox <=> NADP + trdrd in the cytosol. NADPH:oxidized-thioredoxin oxidoreductase (EC 1.6.4.5, 1.8.1.9), encoded by 1590_._219_._peg_._1012 or 1590_._219_._peg_._2323.
- CTP + trdrd => H2O + dCTP + trdox in the cytosol. 2'-Deoxyuridine 5'-triphosphate:oxydized-thioredoxin 2'-oxidoreductase (EC 1.17.4.2), encoded by 1590_._219_._peg_._1436.
- UTP + trdrd => H2O + dUTP + trdox in the cytosol. 2'-Deoxyuridine 5'-triphosphate:oxydized-thioredoxin 2'-oxidoreductase (EC 1.17.4.2), encoded by 1590_._219_._peg_._1436.
- ATP + dUDP <=> ADP + dUTP in the cytosol. ATP:dUDP phosphotransferase (EC 2.7.4.6), encoded by 1590_._219_._peg_._1880.
- H2O + dUTP => PPi + 2 H+ + dUMP in the cytosol. dUTP nucleotidohydrolase (EC 3.6.1.19, 3.6.1.23), encoded by 1590_._219_._peg_._916 or 1590_._219_._peg_._2949.
- ATP + Deoxyuridine <=> ADP + H+ + dUMP in the cytosol. ATP:deoxyuridine 5'-phosphotransferase (EC 2.7.1.21), encoded by 1590_._219_._peg_._2646.
- ATP + H+ + dUMP <=> ADP + dUDP in the cytosol. ATP:dUMP phosphotransferase (EC 2.7.4.4, 2.7.4.9), encoded by 1590_._219_._peg_._142.
- 5-10-Methylenetetrahydrofolate + dUMP => dTMP + Dihydrofolate in the cytosol. 5,10-Methylenetetrahydrofolate:dUMP C-methyltransferase (EC 2.1.1.45), encoded by 1590_._219_._peg_._375.
- ATP + Thymidine <=> ADP + H+ + dTMP in the cytosol. ATP:thymidine 5'-phosphotransferase (EC 2.7.1.21), encoded by 1590_._219_._peg_._2646.
- ATP + H+ + dTMP <=> ADP + dTDP in the cytosol. ATP:dTMP phosphotransferase (EC 2.7.4.12, 2.7.4.13, 2.7.4.9), encoded by 1590_._219_._peg_._955.
- ATP + dTDP <=> ADP + TTP in the cytosol. ATP:dTDP phosphotransferase (EC 2.7.4.6), encoded by 1590_._219_._peg_._1880.
- UDP + trdrd => H2O + dUDP + trdox in the cytosol. 2'-Deoxyuridine 5'-diphosphate:oxidized-thioredoxin 2'-oxidoreductase (EC 1.17.4.1), encoded by 1590_._219_._peg_._2261 and 1590_._219_._peg_._939 and 1590_._219_._peg_._940.
- ATP + CDP <=> ADP + CTP in the cytosol. ATP:CDP phosphotransferase (EC 2.7.4.6), encoded by 1590_._219_._peg_._1880.
- ATP + NH3 + UTP <=> ADP + Phosphate + CTP + 2 H+ in the cytosol. UTP:ammonia ligase(ADP-forming) (EC 6.3.4.2), encoded by 1590_._219_._peg_._677 or 1590_._219_._peg_._1025.
- H2O + H+ + dCMP => NH3 + dUMP in the cytosol. dCMP aminohydrolase (EC 3.5.4.12), encoded by 1590_._219_._peg_._3131.
- PRPP + Orotate => PPi + H+ + Orotidylic acid in the cytosol. Orotidine-5'-phosphate:diphosphate phospho-alpha-D-ribosyl-transferase (EC 2.4.2.10), encoded by 1590_._219_._peg_._2242 or 1590_._219_._peg_._2221.
- H+ + Orotidylic acid => CO2 + UMP in the cytosol. orotidine-5'-phosphate carboxy-lyase (UMP-forming) (EC 4.1.1.23), encoded by 1590_._219_._peg_._2241.
- GTP + Uridine <=> GDP + H+ + UMP in the cytosol. GTP:uridine 5'-phosphotransferase (EC 2.7.1.48), encoded by 1590_._219_._peg_._92.
- ATP + H+ + UMP <=> ADP + UDP in the cytosol. ATP:UMP phosphotransferase (EC 2.7.4.14, 2.7.4.22, 2.7.4.4), encoded by 1590_._219_._peg_._1265 or 1590_._219_._peg_._142.
- ATP + Uridine <=> ADP + H+ + UMP in the cytosol. ATP:uridine 5'-phosphotransferase (EC 2.7.1.48), encoded by 1590_._219_._peg_._92.
- ITP + Uridine <=> H+ + IDP + UMP in the cytosol. ITP:uridine 5'-phosphotransferase (EC 2.7.1.48), encoded by 1590_._219_._peg_._92.
- ITP + Cytidine <=> CMP + H+ + IDP in the cytosol. ITP:cytidine 5'-phosphotransferase (EC 2.7.1.48), encoded by 1590_._219_._peg_._386.
- H2O + S-Dihydroorotate <=> H+ + N-Carbamoyl-L-aspartate in the cytosol. (S)-Dihydroorotate amidohydrolase (EC 3.5.2.3), encoded by 1590_._219_._peg_._2237.
- GTP + Cytidine <=> GDP + CMP + H+ in the cytosol. GTP:cytidine 5'-phosphotransferase (EC 2.7.1.-, 2.7.1.48), encoded by 1590_._219_._peg_._92.
- H2O + 2',3'-Cyclic CMP => H+ + 3'-CMP in the cytosol. 2',3'-Cyclic CMP 3'-nucleotidohydrolase (EC 3.1.4.16), encoded by 1590_._219_._peg_._2955.
- NAD + Hydrouracil <=> NADH + H+ + Uracil in the cytosol. 5,6-Dihydrouracil:NAD+ oxidoreductase (EC 1.3.1.1), encoded by 1590_._219_._peg_._513.
- Uracil + ribose-5-phosphate => H2O + Pseudouridine 5'-phosphate in the cytosol. uracil hydro-lyase (adding D-ribose 5-phosphate;pseudouridine-5'-phosphate-forming) (EC 3.2.-.-, 4.2.1.70), encoded by 1590_._219_._peg_._299 and 1590_._219_._peg_._3080 and 1590_._219_._peg_._391.
- Uracil + PRPP => PPi + H+ + UMP in the cytosol. UMP:diphosphate phospho-alpha-D-ribosyltransferase (EC 2.4.2.9), encoded by (1590_._219_._peg_._2235 or 1590_._219_._peg_._300) and 1590_._219_._peg_._2651.
- H2O + 2',3'-Cyclic UMP => H+ + 3'-UMP in the cytosol. 2',3'-Cyclic UMP 3'-nucleotidohydrolase (EC 3.1.4.16), encoded by 1590_._219_._peg_._2955.
- H2O + 2 ATP + L-Glutamine + H2CO3 => 2 ADP + Phosphate + L-Glutamate + 2 H+ + Carbamoylphosphate in the cytosol. hydrogen-carbonate:L-glutamine amido-ligase (ADP-forming, carbamate-phosphorylating) (EC 6.3.5.5), encoded by (1590_._219_._peg_._2238 or 1590_._219_._peg_._301 or 1590_._219_._peg_._649) and (1590_._219_._peg_._2239 or 1590_._219_._peg_._302 or 1590_._219_._peg_._650).
- L-Aspartate + Carbamoylphosphate => Phosphate + H+ + N-Carbamoyl-L-aspartate in the cytosol. Carbamoyl-phosphate:L-aspartate carbamoyltransferase (EC 2.1.3.2), encoded by 1590_._219_._peg_._2236.
- ATP + Cytidine <=> ADP + CMP + H+ in the cytosol. ATP:cytidine 5'-phosphotransferase (EC 2.7.1.-, 2.7.1.213, 2.7.1.48), encoded by 1590_._219_._peg_._92.
- H2O + H+ + Deoxycytidine => NH3 + Deoxyuridine in the cytosol. Deoxycytidine aminohydrolase (EC 3.5.4.14, 3.5.4.5), encoded by 1590_._219_._peg_._130.
- H2O + H+ + Cytidine => NH3 + Uridine in the cytosol. Cytidine aminohydrolase (EC 3.5.4.5), encoded by 1590_._219_._peg_._130.
- NAD + Dihydrothymine <=> NADH + H+ + Thymine in the cytosol. 5,6-Dihydrothymine:NAD+ oxidoreductase (EC 1.3.1.1), encoded by 1590_._219_._peg_._513.
- ATP + UDP <=> ADP + UTP in the cytosol. ATP:UDP phosphotransferase (EC 2.7.4.6), encoded by 1590_._219_._peg_._1880.
- H2O + ATP + L-Glutamine + UTP => ADP + Phosphate + L-Glutamate + CTP + 2 H+ in the cytosol. UTP:L-glutamine amido-ligase (ADP-forming) (EC 6.3.4.2), encoded by 1590_._219_._peg_._677 or 1590_._219_._peg_._1025.
- UTP + Cytidine <=> UDP + CMP + H+ in the cytosol. UTP:cytidine 5'-phosphotransferase (EC 2.7.1.48), encoded by 1590_._219_._peg_._92.

Genes: 1590_._219_._peg_._386, 1590_._219_._peg_._1880, 1590_._219_._peg_._1436, 1590_._219_._peg_._2241, 1590_._219_._peg_._3131, 1590_._219_._peg_._2242, 1590_._219_._peg_._2221, 1590_._219_._peg_._2237, 1590_._219_._peg_._92, 1590_._219_._peg_._2955, 1590_._219_._peg_._2646, 1590_._219_._peg_._513, 1590_._219_._peg_._299, 1590_._219_._peg_._3080, 1590_._219_._peg_._391, 1590_._219_._peg_._2235, 1590_._219_._peg_._300, 1590_._219_._peg_._2651, 1590_._219_._peg_._677, 1590_._219_._peg_._1025, 1590_._219_._peg_._2236, 1590_._219_._peg_._2238, 1590_._219_._peg_._301, 1590_._219_._peg_._649, 1590_._219_._peg_._2239, 1590_._219_._peg_._302, 1590_._219_._peg_._650, 1590_._219_._peg_._142, 1590_._219_._peg_._130, 1590_._219_._peg_._2261, 1590_._219_._peg_._939, 1590_._219_._peg_._940, 1590_._219_._peg_._1265, 1590_._219_._peg_._916, 1590_._219_._peg_._2949, 1590_._219_._peg_._955, 1590_._219_._peg_._1012, 1590_._219_._peg_._2323, 1590_._219_._peg_._375